SYNPD (opencobra/COBRA.papers): Methionine and cysteine metabolism
Organism: Homo sapiens
26 reactions and 21 genes.

- H2O + Oxygen + Sulfite → Hydrogen Peroxide + Sulfate in the mitochondrion. Sulfite:Oxygen Oxidoreductase (EC 1.8.3.1), encoded by SUOX. PMID 12763039, 16475804, 17459792.
- H2O + Oxygen + Putrescine → Ammonium + Hydrogen Peroxide + 4-Aminobutanal in the extracellular space. Putrescine:Oxygen Oxidoreductase (Deaminating) (EC 1.4.3.6), encoded by AOC1. PMID 12072962, 15795708, 17006978, 6403048.
- H2O + N-Acetylmethionine ⇌ Acetate + L-Methionine in the cytosol. N-Acyl-Aliphatic-L-Amino Acid Amidohydrolase (EC 3.5.1.14), encoded by ACY1. PMID 9518469.
- H2O + ATP + L-Methionine → Orthophosphate + S-Adenosyl-L-Methionine + Diphosphate in the cytosol. Methionine Adenosyltransferase (EC 2.5.1.6), encoded by MAT1A or (MAT2B and MAT2A) or (MAT2B and MAT2A).
- S-Adenosyl-L-Methionine + 5,6,7,8-Tetrahydrofolate → S-Adenosyl-L-Homocysteine + 5-Methyltetrahydrofolate in the cytosol. Histamine N-Methyltransferase (EC 2.1.1.8), encoded by HNMT.
- 5-Methyltetrahydrofolate + L-Homocysteine → H+ + L-Methionine + 5,6,7,8-Tetrahydrofolate in the cytosol. Methionine Synthase (EC 2.1.1.13), encoded by MTR. PMID 8968736, 9013615.
- Pyruvate + L-Methionine ⇌ L-Alanine + 4-Methyl-Thio-Oxo-Butyrate in the cytosol. Methionine Transaminase (EC 3.1.1.3), no gene assigned. PMID 1770796, 3689352, 7848263, 619045. In the alternative transamination (TA) pathway, methionine is transaminated to 4-methyl-thio-2-oxobutyrate, follwed by the rate limting oxidative decarboxylation to 3-methyl-thiopropionate by the branched chain 2-ketoacid-decarboxylase. In normal humans TA pathway exists but is of minor quantitative importance. In the present study we show that a rat skeletal-muscle preparation convert methionine carbon into TCA cycle intermediates, lactate, glutamate, alanine and CO2. The use of pyruvate as the co-substrate increased the recovery of both labels in CO2 and stimulated transamination. alpha-keto
- H+ + 4-Methyl-Thio-Oxo-Butyrate → CO2 + 3-Methyl-Thio-Propionate in the cytosol. Methionine Decarboxylase (EC 3.1.1.3), no gene assigned. PMID 100496, 619045. The metabolism of 3-methylthiopropionate appears to be almost exclusively an hepatic process, on the basis of studies with homogenates of rat tissues. Transamination pathway of methionine may contribute significantly to methionine catabolism, especially when the capabilities of trans-sulfuration have been or impaired. 48% of the methionine transamination occurs in skeletal muscle and 40% in liver. One proton added to substrate side for mass and charge balance.
- L-Glutamate + 2-Keto-4-Methylthiobutyrate ⇌ 2-Oxoglutarate + L-Methionine in the cytosol. 2-Keto-4-Methylthiobutyrate Transamination, Reversible, no gene assigned.
- H+ + 2-Oxoglutarate + 3-Sulfino-L-Alanine → L-Glutamate + 3-Sulfinopyruvate in the cytosol. 3-Sulfino-Alanine Transaminase (Irreversible) (EC 2.6.1.1), encoded by GOT1. PMID 3346220. MM. activity measured in rat, 3-sulfinoalanine is substrate found in human brain
- H2O + 3-Sulfinopyruvate → H+ + Pyruvate + Sulfite in the cytosol. 3-Sulfinopyruvate Hydrolase (Spotaneous Reaction) (EC 3.13.1), no gene assigned. PMID 3346220.
- H2O + L-Cysteine ⇌ Ammonium + H+ + Pyruvate + Hydrosulfide in the cytosol. L-Cysteine L-Homocysteine-Lyase (Deaminating) (EC 4.4.1.1), encoded by CTH. PMID 10212249, 629532.
- H+ + L-Serine + Hydrosulfide → H2O + L-Cysteine in the cytosol. L-Serine Hydro-Lyase (Adding Homocysteine) (EC 4.2.1.22), encoded by CBS or LOC102724560. PMID 681363.
- L-Cystine + 2 Reduced Glutathione ⇌ 2 L-Cysteine + Glutathione Disulfide (Oxidized Glutathione) in the cytosol. Glutathione:Cystine Oxidoreductase (EC 1.8.4.4), no gene assigned. PMID 15189131, 932033. reaction according to KEGG  MM
- NADP+ + 2 L-Cysteine ⇌ H+ + NADPH + L-Cystine in the cytosol. NADPH:Coa-Glutathione Oxidoreductase (EC 1.8.1.9), encoded by TXNRD2 or TXNRD1. PMID 18042542.
- NAD+ + 2 L-Cysteine → H+ + NADH + L-Cystine in the cytosol. L-Cysteine:NAD+ Oxidoreductase; (EC 1.8.1.6), no gene assigned. KEGG R00892.
- L-Cysteine + L-Homocysteine ⇌ Hydrosulfide + L-Cystathionine in the cytosol. Cystathionine Beta-Synthase (sulfide-forming), no gene assigned.
- H2O + L-Cystathionine → Ammonium + 2-Oxobutanoate + L-Cysteine in the cytosol. Cystathionine G-Lyase (EC 4.4.1.1), encoded by CTH or CTH. PMID 10727430, 15189131.
- H2O + S-Adenosyl-L-Homocysteine ⇌ Adenosine + L-Homocysteine in the cytosol. Adenosylhomocysteinase (EC 3.3.1.1), encoded by AHCY or AHCYL1 or AHCYL1. PMID 12590576, 2596825.
- L-Serine + L-Homocysteine → H2O + L-Cystathionine in the cytosol. Cystathionine Beta-Synthase (EC 4.2.1.22), encoded by CBS. PMID 681363, 9790750.
- H+ + S-Adenosyl-L-Homocysteine + N,N-Dimethylglycine → S-Adenosyl-L-Methionine + Sarcosine in the cytosol. S-Adenosyl-L-Methionine:Sarcosine N-Methyltransferase (EC 1.5.8.4), encoded by SARDH or DMGDH. KEGG R07243.
- H2O + 2,3-Diketo-5-Methylthio-1-Phosphopentane → H+ + Orthophosphate + 1,2-Dihydroxy-5-(Methylthio)Pent-1-En-3-One in the cytosol. Acireductone Synthase (Homo Sapiens), no gene assigned. PMID 21749716. taken from RBC model
- Oxygen + 1,2-Dihydroxy-5-(Methylthio)Pent-1-En-3-One → H+ + Formate + 2-Keto-4-Methylthiobutyrate in the cytosol. Acireductone Dixoygenase 1 (Homo Sapiens), no gene assigned. PMID 21749716. taken from RBC model
- L-Serine → Ammonium + Pyruvate in the cytosol. L-Serine Ammonia-Lyase Ec:4.3.1.17, encoded by SDS. PMID 4433562.
- H2O + 2,3-Diketo-5-Methylthio-1-Phosphopentane → Orthophosphate + 1,2-Dihydroxy-5-(Methylthio)Pent-1-En-3-One in the cytosol. 5- (Methylthio)-2, 3-Dioxopentyl-Phosphate Phosphohydrolase (Isomerizing) (EC 3.1.3.77), encoded by ENOPH1. KEGG R07395.
- Oxygen + 1,2-Dihydroxy-5-(Methylthio)Pent-1-En-3-One → 2 H+ + Formate + 2-Keto-4-Methylthiobutyrate in the cytosol. 1, 2-Dihydroxy-5- (Methylthio)Pent-1-En-3-One:Oxygen Oxidoreductase (Formate-Forming) (EC 1.13.11.54), encoded by ADI1. KEGG R07364.